Pathway: Cobalamin transport and metabolism - Stenotrophomonas maltophilia R551-3
KEGG pathway smt04980
Organism: Stenotrophomonas maltophilia R551-3 (Prokaryotes > Bacteria > other Gammaproteobacteria > Stenotrophomonas)
The steps and any description are KEGG's general ones. This genome's genes are matched to them by orthology.
Class: Organismal Systems > Digestive system

## Interactions and regulation (reference wiring, genes placed by orthology)
  Key: -> activation, -| inhibition, => induced expression, =| repressed expression, --- binding, -+- dissociation, ..> indirect effect, -/- lost interaction, ... state change.
  Smal_0673 [MMAB] -> Cob(II)alamin (binding/association)

## Genes
  Smal_0673: ATP/cobalamin adenosyltransferase [K00798; EC 2.5.1.17]
  Smal_2611: homocysteine S-methyltransferase [K00548; EC 2.1.1.13]
  Smal_2612: methionine synthase [K00548; EC 2.1.1.13]
